One subsystem of Path2Models BMID000000140842, a genome-scale metabolic model of Haemophilus influenzae (strain ATCC 51907 / DSM 11121 / KW20 / Rd): 14 reactions and 12 genes.
The model assigns no subsystems; reactions are grouped by the KEGG pathway of their KEGG reaction, so a group may be only a fragment of its pathway. Arrows are two-way because the pipeline did not curate directions.

- H(+) + 2 pyruvate <-> CO(2) + 2-acetyllactate in the intracellular. pyruvate:pyruvate acetaldehydetransferase (decarboxylating) (EC 2.2.1.6, 4.1.3.18), encoded by HI0737 or HI1584 or HI1585.
- H(+) + 2-acetyllactate + NADPH <-> NADP(+) + 2,3-dihydroxy-3-methylbutanoate in the intracellular. 2,3-Dihydroxy-3-methylbutanoate:NADP+ oxidoreductase (isomerizing) (EC 1.1.1.86), encoded by HI0682.
- 2,3-dihydroxy-3-methylbutanoate <-> H2O + 3-methyl-2-oxobutanoate in the intracellular. 2,3-Dihydroxy-3-methylbutanoate hydro-lyase (EC 4.2.1.9), encoded by HI0738.
- 3-methyl-2-oxobutanoate + L-glutamate <-> L-valine zwitterion + 2-oxoglutarate in the intracellular. L-Valine:2-oxoglutarate aminotransferase (EC 2.6.1.42, 2.6.1.6), encoded by HI1193 or HI0286.
- H(+) + N-[(R)-4-phosphonatopantothenoyl]-L-cysteinate <-> CO(2) + D-pantetheine 4'-phosphate in the intracellular. N-[(R)-4'-Phosphopantothenoyl]-L-cysteine carboxy-lyase (EC 4.1.1.36), encoded by HI0953.
- H(+) + D-pantetheine 4'-phosphate + ADP <-> pantetheine + ATP in the intracellular. ATP:pantothenate 4'-phosphotransferase (EC 2.7.1.33, 2.7.1.34), encoded by HI0631.
- H(+) + ATP + D-pantetheine 4'-phosphate <-> diphosphate(3-) + 3'-dephospho-CoA(2-) in the intracellular. ATP:pantetheine-4'-phosphate adenylyltransferase (EC 2.7.7.3), encoded by HI0651.
- H(+) + CoA + ADP <-> ATP + 3'-dephospho-CoA(2-) in the intracellular. ATP:dephospho-CoA 3'-phosphotransferase (EC 2.7.1.24), encoded by HI0890m.
- H2O + 3'-dephospho-CoA(2-) <-> 2 H(+) + AMP + D-pantetheine 4'-phosphate in the intracellular. Dephospho-CoA nucleotidohydrolase (EC 3.6.1.9), encoded by HI0651.
- H(+) + diphosphate(3-) + AMP + N-[(R)-4-phosphonatopantothenoyl]-L-cysteinate <-> ATP + (R)-4'-phosphopantothenate + L-cysteine zwitterion in the intracellular. (R)-4'-Phosphopantothenate:L-cysteine ligase (EC 6.3.2.5), encoded by HI0953.
- (R)-4'-phosphopantothenate + L-cysteine zwitterion + CTP(3-) <-> H(+) + diphosphate(3-) + CMP + N-[(R)-4-phosphonatopantothenoyl]-L-cysteinate in the intracellular. (R)-4'-Phosphopantothenate:L-cysteine ligase (EC 6.3.2.5), encoded by HI0953.
- H(+) + N-[(R)-4-phosphonatopantothenoyl]-L-cysteinate + ADP <-> ATP + N-[(R)-pantothenoyl]-L-cysteinate in the intracellular. ATP:pantothenate 4'-phosphotransferase (EC 2.7.1.33), encoded by HI0631.
- H(+) + (R)-4'-phosphopantothenate + ADP <-> ATP + (R)-pantothenate in the intracellular. ATP:pantothenate 4'-phosphotransferase (EC 2.7.1.33), encoded by HI0631.
- CoA + apo-[acyl-carrier protein] <-> adenosine 3',5'-bisphosphate + holo-[acyl-carrier protein] in the intracellular. CoA:apo-[acyl-carrier-protein] pantetheinephosphotransferase (EC 2.7.8.-, 2.7.8.7), encoded by HI0152.

Subsystem: Pantothenate and CoA biosynthesis